KBase model GCF_000007745.1: Phenylalanine, tyrosine and tryptophan biosynthesis
Organism: [Mannheimia] succiniciproducens MBEL55E
19 reactions and 19 genes.
The model file names no subsystems; reactions are grouped by the subsystem or pathway that their identifiers have in BiGG, VMH, KEGG or MetaCyc, so a group may be only a fragment of its pathway.

1. ATP:shikimate 3-phosphotransferase, EC 2.7.1.71
   ATP + Shikimate <=> ADP + H+ + 3-phosphoshikimate  (cytosol)
   Genes: MS_RS08995

2. Phosphoenolpyruvate:3-phosphoshikimate 5-O-(1-carboxyvinyl)-transferase, EC 2.5.1.19
   Phosphoenolpyruvate + 3-phosphoshikimate <=> Phosphate + 5-O--1-Carboxyvinyl-3-phosphoshikimate  (cytosol)
   Genes: MS_RS07195

3. 5-O-(1-Carboxyvinyl)-3-phosphoshikimate phosphate-lyase (chorismate-forming), EC 4.2.3.5
   5-O--1-Carboxyvinyl-3-phosphoshikimate => Phosphate + Chorismate  (cytosol)
   Genes: MS_RS04025

4. Chorismate pyruvate-lyase (amino-accepting), EC 4.1.3.27
   L-Glutamine + Chorismate => Pyruvate + L-Glutamate + H+ + Anthranilate  (cytosol)
   Genes: MS_RS05265 and MS_RS05260

5. N-(5-Phospho-D-ribosyl)anthranilate:pyrophosphate phosphoribosyl-transferase, EC 2.4.2.18
   Anthranilate + PRPP => PPi + H+ + N-5-phosphoribosyl-anthranilate  (cytosol)
   Genes: MS_RS05270

6. N-(5-Phospho-beta-D-ribosyl)anthranilate ketol-isomerase, EC 5.3.1.24
   N-5-phosphoribosyl-anthranilate <=> 1-(2-carboxyphenylamino)-1-deoxyribulose 5-phosphate  (cytosol)
   Genes: MS_RS05275

7. 1-(2-Carboxyphenylamino)-1-deoxy-D-ribulose-5-phosphate carboxy-lyase(cyclizing), EC 4.1.1.48
   H+ + 1-(2-carboxyphenylamino)-1-deoxyribulose 5-phosphate => H2O + CO2 + Indoleglycerol phosphate  (cytosol)
   Genes: MS_RS05275

8. (1S,2R)-1-C-(indol-3-yl)glycerol 3-phosphate D-glyceraldehyde-3-phosphate-lyase, EC 4.1.2.8, 4.2.1.20
   Indoleglycerol phosphate <=> Glyceraldehyde3-phosphate + indol  (cytosol)
   Genes: MS_RS05280 and MS_RS05285

9. L-serine hydro-lyase (adding indole; L-tryptophan-forming), EC 4.2.1.122, 4.2.1.20
   L-Serine + indol => H2O + L-Tryptophan  (cytosol)
   Genes: MS_RS05280 and MS_RS05285

10. chorismate pyruvate-lyase (amino-accepting; anthranilate-forming), EC 4.1.3.27
   NH3 + Chorismate => H2O + Pyruvate + H+ + Anthranilate  (cytosol)
   Genes: MS_RS05265 and MS_RS05260

11. Chorismate pyruvatemutase, EC 5.4.99.5
   Chorismate => Prephenate  (cytosol)

12. Prephenate:NAD+ oxidoreductase(decarboxylating), EC 1.3.1.12
   NAD + Prephenate => NADH + CO2 + p-hydroxyphenylpyruvate  (cytosol)
   Genes: MS_RS05090

13. Prephenate:NADP+ oxidoreductase(decarboxylating), EC 1.3.1.13
   NADP + Prephenate => NADPH + CO2 + p-hydroxyphenylpyruvate  (cytosol)
   Genes: MS_RS05090

14. prephenate hydro-lyase (decarboxylating; phenylpyruvate-forming), EC 4.2.1.51, 4.2.1.91
   H+ + Prephenate => H2O + CO2 + Phenylpyruvate  (cytosol)
   Genes: MS_RS07570 or MS_RS04180

15. L-arogenate:2-oxoglutarate aminotransferase, EC 2.6.1.57, 2.6.1.78
   Oxaloacetate + Pretyrosine <=> L-Aspartate + Prephenate  (cytosol)
   Genes: MS_RS07190

16. Shikimate:NADP+ 3-oxidoreductase, EC 1.1.1.25, 1.1.1.282
   NADP + Shikimate <=> NADPH + H+ + 3-Dehydroshikimate  (cytosol)
   Genes: MS_RS00620 or MS_RS10515

17. Phosphoenolpyruvate:D-erythrose-4-phosphate C-(1-carboxyvinyl)transferase (phosphate hydrolysing, 2-carboxy-2-oxoethyl-forming), EC 2.5.1.54, 4.1.2.15
   H2O + Phosphoenolpyruvate + D-Erythrose4-phosphate => Phosphate + DAHP  (cytosol)
   Genes: MS_RS05095 and MS_RS05430

18. 2-Dehydro-3-deoxy-D-arabino-heptonate 7-phosphate phosphate-lyase (cyclyzing), EC 4.2.3.4
   DAHP => Phosphate + 5-Dehydroquinate  (cytosol)
   Genes: MS_RS08990

19. 3-Dehydroquinate hydro-lyase, EC 4.2.1.10
   5-Dehydroquinate => H2O + 3-Dehydroshikimate  (cytosol)
   Genes: MS_RS08215